One subsystem of Path2Models BMID000000142341, a genome-scale metabolic model of Escherichia coli OR:K5:H- (strain ABU 83972): 6 reactions and 4 genes.
The model assigns no subsystems; reactions are grouped by the KEGG pathway of their KEGG reaction, so a group may be only a fragment of its pathway. Arrows are two-way because the pipeline did not curate directions.

reaction | equation | compartment | EC | gene rule | PMID
D-glyceraldehyde-3-phosphate aldose-ketose-isomerase | glycerone phosphate <=> D-glyceraldehyde 3-phosphate | intracellular | 5.3.1.1 | ECABU_c44250 or MetaCyc_GI9N_4308_MONOMER | -
1D-myo-Inositol 3-phosphate phosphohydrolase | H2O + 1D-myo-inositol 3-phosphate(2-) <=> myo-inositol + phosphate | intracellular | 3.1.3.25 | ECABU_c28390 | -
1D-myo-Inositol 4-phosphate phosphohydrolase | H2O + 1D-myo-inositol 4-phosphate(2-) <=> myo-inositol + phosphate | intracellular | 3.1.3.25 | ECABU_c28390 | -
1D-myo-Inositol 1-phosphate phosphohydrolase | H2O + 1D-myo-inositol 1-phosphate(2-) <=> myo-inositol + phosphate | intracellular | 3.1.3.25 | ECABU_c28390 | -
myo-inositol-hexakisphosphate 4-phosphohydrolase | H2O + 1D-myo-inositol hexakisphosphate <=> 1D-myo-inositol 1,2,3,5,6-pentakisphosphate(10-) + phosphate | intracellular | 3.1.3.26, 3.1.3.62 | ECABU_c10140 | -
1-Phosphatidyl-1D-myo-inositol-4,5-bisphosphate inositoltrisphosphohydrolase | H2O + 1-phosphatidyl-1D-myo-inositol 3,4-bisphosphate <=> H(+) + 1D-myo-inositol 1,4,5-trisphosphate + 1,2-diacyl-sn-glycerol | intracellular | 3.1.4.11 | - | -

Genes: ECABU_c44250, MetaCyc_GI9N_4308_MONOMER, ECABU_c28390, ECABU_c10140

Subsystem: Inositol phosphate metabolism